# Cardiolipin Biosynthesis CL(i-13:0/18:2(9Z,11Z)/18:2(9Z,11Z)/i-17:0) (SMP0054949, PW055857)

Organism: Homo sapiens
Category: Disease

## Reactions and transport
1. NADH + Dihydroxyacetone phosphate + Hydrogen Ion => NAD + Glycerol 3-phosphate; enzyme: Glycerol-3-phosphate dehydrogenase [NAD(+)], cytoplasmic (GPD1)
2. Isotridecanoyl-CoA + Glycerol 3-phosphate => Coenzyme A + LPA(i-13:0/0:0); enzyme: Glycerol-3-phosphate acyltransferase 1, mitochondrial (GPAM)
3. LPA(i-13:0/0:0) + (9Z,11Z)-Octadecadienoyl-CoA => PA(i-13:0/18:2(9Z,11Z)) + Coenzyme A; enzyme: 1-acyl-sn-glycerol-3-phosphate acyltransferase epsilon (AGPAT5)
4. PA(i-13:0/18:2(9Z,11Z)) + Cytidine triphosphate => CDP-DG(i-13:0/18:2(9Z,11Z)) + Pyrophosphate; enzyme: Phosphatidate cytidylyltransferase 2 (CDS2); EC 2.7.7.41
5. CDP-DG(i-13:0/18:2(9Z,11Z)) + Glycerol 3-phosphate => Cytidine monophosphate + PGP(i-13:0/18:2(9Z,11Z)); enzyme: CDP-diacylglycerol--glycerol-3-phosphate 3-phosphatidyltransferase, mitochondrial (PGS1); EC 2.7.8.5
6. Water + PGP(i-13:0/18:2(9Z,11Z)) => PG(i-13:0/18:2(9Z,11Z)) + Phosphate; enzyme: Phosphatidylglycerophosphatase and protein-tyrosine phosphatase 1 (PTPMT1)
7. PG(i-13:0/18:2(9Z,11Z)) + CDP-DG(18:2(9Z,11Z)/i-17:0) => Cytidine monophosphate + CL(i-13:0/18:2(9Z,11Z)/18:2(9Z,11Z)/i-17:0); enzyme: Cardiolipin synthase (CRLS1)

## Linked pathways
Glycolysis via Dihydroxyacetone phosphate

## Proteins
Phosphatidate cytidylyltransferase 2 (CDS2, O95674); Cardiolipin synthase (CRLS1, Q9UJA2); CDP-diacylglycerol--glycerol-3-phosphate 3-phosphatidyltransferase, mitochondrial (PGS1, Q32NB8); Glycerol-3-phosphate acyltransferase 1, mitochondrial (GPAM, Q9HCL2); Glycerol-3-phosphate dehydrogenase [NAD(+)], cytoplasmic (GPD1, P21695); Phosphatidylglycerophosphatase and protein-tyrosine phosphatase 1 (PTPMT1, Q8WUK0); 1-acyl-sn-glycerol-3-phosphate acyltransferase epsilon (AGPAT5, Q9NUQ2)

## Metabolites
(9Z,11Z)-Octadecadienoyl-CoA; CDP-DG(18:2(9Z,11Z)/i-17:0); CDP-DG(i-13:0/18:2(9Z,11Z)); CL(i-13:0/18:2(9Z,11Z)/18:2(9Z,11Z)/i-17:0); Coenzyme A; Cytidine monophosphate; Cytidine triphosphate; Dihydroxyacetone phosphate; Glycerol 3-phosphate; Hydrogen Ion; Isotridecanoyl-CoA; LPA(i-13:0/0:0); NAD; NADH; PA(i-13:0/18:2(9Z,11Z)); PG(i-13:0/18:2(9Z,11Z)); PGP(i-13:0/18:2(9Z,11Z)); Phosphate; Pyrophosphate; Water

## Summary
Cardiolipin (CL) is an important component of the inner mitochondrial membrane where it constitutes about 20% of the total lipid composition. It is essential for the optimal function of numerous enzymes that are involved in mitochondrial energy metabolism. (Wikipedia) Cardiolipin biosynthesis occurs mainly in the mitochondria, but there also exists an alternative synthesis route for CDP-diacylglycerol that takes place in the endoplasmic reticulum. This second route may supplement this pathway. All membrane-localized enzymes are coloured dark green in the image. First, dihydroxyacetone phosphate (or glycerone phosphate) from glycolysis is used by the cytosolic enzyme glycerol-3-phosphate dehydrogenase [NAD(+)] to synthesize sn-glycerol 3-phosphate. Second, the mitochondrial outer membrane enzyme glycerol-3-phosphate acyltransferase esterifies an acyl-group to the sn-1 position of sn-glycerol 3-phosphate to form 1-acyl-sn-glycerol 3-phosphate (lysophosphatidic acid or LPA). Third, the enzyme 1-acyl-sn-glycerol-3-phosphate acyltransferase converts LPA into phosphatidic acid (PA or 1,2-diacyl-sn-glycerol 3-phosphate) by esterifying an acyl-group to the sn-2 position of the glycerol backbone. PA is then transferred to the inner mitochondrial membrane to continue cardiolipin synthesis. Fourth, magnesium-dependent phosphatidate cytidylyltransferase catalyzes the conversion of PA into CDP-diacylglycerol. Fifth, CDP-diacylglycerol--glycerol-3-phosphate 3-phosphatidyltransferase synthesizes phosphatidylglycerophosphate (PGP). Sixth, phosphatidylglycerophosphatase and protein-tyrosine phosphatase dephosphorylates PGP to form phosphatidylglycerol (PG). Last, cardiolipin synthase catalyzes the synthesis of cardiolipin by transferring a phosphatidyl group from a second CDP-diacylglycerol to PG. It requires a divalent metal cation cofactor. Newly synthesized cardiolipins undergo remodeling, a process carried out by the enzyme tafazzin. A mutated tafazzin gene disrupts this post-synthetic remodeling and causes Barth syndrome (BTHS), an X-linked human disease (PMID: 16973164). BTHS patients seem to lack acyl specificity and consequently, many potential cardiolipin species can exist (PMID: 16226238).

## References
PMID 16678169, PMID 21173190, PMID 22409430, PMID 18238778, PMID 16460752, PMID 24549054, PMID 7772607, PMID 14702039, PMID 17974005